Folate Metabolism in Clostridium bolteae 90A9
Subsystem of EMBL GEMs Clostridium bolteae 90A9, a genome-scale metabolic model of Clostridium bolteae 90A9. It holds 14 reactions and 13 genes.
The model file names no subsystems; reactions are grouped by the subsystem or pathway that their identifiers have in BiGG, VMH, KEGG or MetaCyc, so a group may be only a fragment of its pathway.

- ATP + Formate + 5,6,7,8-Tetrahydrofolate -> 10-Formyltetrahydrofolate + ADP + Phosphate in the cytosol. Formate-tetrahydrofolate ligase (EC 6.3.4.3), encoded by HMPREF1085_RS07595 [WP_002564543_1].
- H2O + 5,10-Methenyltetrahydrofolate <-> 10-Formyltetrahydrofolate + H+ in the cytosol. Methenyltetrahydrofolate cyclohydrolase (EC 3.5.4.9), encoded by HMPREF1085_RS07595 [WP_002564543_1] or HMPREF1085_RS13800 [WP_002575914_1] or HMPREF1085_RS13805 [WP_002575915_1].
- Glycolaldehyde + H2O + NAD+ -> Glycolate + 2 H+ + NADH in the cytosol. Glycolaldehyde dehydrogenase (EC 1.2.1.21), no gene assigned.
- Glycine + NAD+ + 5,6,7,8-Tetrahydrofolate -> CO2 + 5,10-Methylenetetrahydrofolate + NADH + Ammonium in the cytosol. Glycine Cleavage System (EC 2.1.2.10), encoded by gcvH [WP_002574063_1] or (lpdA [WP_002570657_1] and gcvT [WP_002574062_1] and gcvH [WP_002574063_1] and gcvPA [WP_002574064_1] and gcvPB [WP_002574065_1]) or (lpdA [WP_002570657_1] and gcvT [WP_002574062_1] and gcvPA [WP_002574064_1] and gcvPB [WP_002574065_1] and gcvH [WP_002576898_1]).
- 5,10-Methylenetetrahydrofolate + NADP+ <-> 5,10-Methenyltetrahydrofolate + NADPH in the cytosol. Methylenetetrahydrofolate dehydrogenase (NADP) (EC 1.5.1.5), encoded by HMPREF1085_RS13800 [WP_002575914_1].
- H2O + 5,10-Methenyltetrahydrofolate -> 5-Formyltetrahydrofolate + H+ in the cytosol. Tetrahydrofolate aminomethyltransferase (EC 2.1.2.10), encoded by glyA [WP_002577694_1].
- 5-Formyltetrahydrofolate + H+ -> H2O + 5,10-Methenyltetrahydrofolate in the cytosol. Aminomethyltransferase (EC 2.1.2.10), no gene assigned.
- 2 H+ + 5,10-Methylenetetrahydrofolate + NADH -> 5-Methyltetrahydrofolate + NAD+ in the cytosol. 5,10-methylenetetrahydrofolate reductase (NADH) (EC 1.5.1.20), encoded by metF [WP_002575048_1].
- H+ + 5,10-Methylenetetrahydrofolate + NADH -> 5-Methyltetrahydrofolate + NAD+ in the cytosol. 5,10-methylenetetrahydrofolate reductase (NADH) (EC 1.5.1.20), encoded by metF [WP_002575048_1].
- 2 H+ + 5,10-Methylenetetrahydrofolate + NADPH -> 5-Methyltetrahydrofolate + NADP+ in the cytosol. 5 10 methylenetetrahydrofolatereductase  NADPH (EC 1.5.1.20), encoded by metF [WP_002575048_1].
- ATP + 2 Amino 4 hydroxy 6 hydroxymethyl 7 8 dihydropteridine -> AMP + H+ + 2 Amino 4 hydroxy 6 hydroxymethyl 7 8 dihydropteridine diphosphate in the cytosol. 2-amino-4-hydroxy-6-hydroxymethyldihydropteridine diphosphokinase, encoded by folK [WP_002574072_1].
- 4-Aminobenzoate + 2 Amino 4 hydroxy 6 hydroxymethyl 7 8 dihydropteridine diphosphate -> Dihydropteroate + Diphosphate in the cytosol. Dihydropteroate synthase (EC 2.5.1.15), no gene assigned.
- 7,8-Dihydrofolate + NADP+ <-> NADPH + Folate in the cytosol. Dihydrofolate reductase, encoded by HMPREF1085_RS29075 [WP_002578254_1].
- NADPH + Folate -> 7,8-Dihydrofolate + NADP+ in the cytosol. Folate reductase (EC 1.5.1.3), encoded by HMPREF1085_RS29070 [WP_002578253_1].